Gut microbiome atlas model msp_0079: Phenylalanine, tyrosine and tryptophan biosynthesis
Organism: [Clostridium] sp. CAG:7 (metagenomic species pangenome msp_0079)
18 reactions.
The model file names no subsystems; reactions are grouped by the subsystem or pathway that their identifiers have in BiGG, VMH, KEGG or MetaCyc, so a group may be only a fragment of its pathway.

reaction | equation | compartment | EC | gene rule | PMID
rxn00474: L-Serine hydro-lyase (adding indoleglycerol-phosphate) | L-Serine + indol => H2O + L-Tryptophan | cytosol | 4.2.1.20 | - | -
rxn00490: L-Arogenate hydro-lyase (decarboxylating) | H+ + Pretyrosine => H2O + CO2 + L-Phenylalanine | cytosol | 4.2.1.51, 4.2.1.91 | - | -
rxn01332: Phosphoenolpyruvate:D-erythrose-4-phosphate | H2O + Phosphoenolpyruvate + D-Erythrose4-phosphate => Phosphate + H+ + DAHP | cytosol | 2.5.1.54, 4.1.2.15 | - | -
rxn02212: 2-Dehydro-3-deoxy-D-arabino-heptonate 7-phosphate phosphate-lyase | DAHP => Phosphate + H+ + 5-Dehydroquinate | cytosol | 4.2.3.4, 4.6.1.3 | - | -
rxn02213: 3-Dehydroquinate hydro-lyase | 5-Dehydroquinate => H2O + 3-Dehydroshikimate | cytosol | 4.2.1.10 | - | -
rxn01740: Shikimate:NADP+ 5-oxidoreductase | NADP + Shikimate <=> NADPH + H+ + 3-Dehydroshikimate | cytosol | 1.1.1.25, 1.1.1.282 | - | -
rxn01682: (1S,2R)-1-C-(indol-3-yl)glycerol 3-phosphate | Glyceraldehyde3-phosphate + indol => Indoleglycerol phosphate | cytosol | 4.1.2.8, 4.2.1.20 | - | -
rxn01739: ATP:shikimate 3-phosphotransferase | ATP + Shikimate => ADP + 3-phosphoshikimate | cytosol | 2.7.1.71 | - | -
rxn02476: Phosphoenolpyruvate:3-phosphoshikimate | Phosphoenolpyruvate + 3-phosphoshikimate <=> Phosphate + H+ + 5-O--1-Carboxyvinyl-3-phosphoshikimate | cytosol | 2.5.1.19 | - | -
rxn01255: 5-O-(1-Carboxyvinyl)-3-phosphoshikimate phosphate-lyase | 5-O--1-Carboxyvinyl-3-phosphoshikimate => Phosphate + H+ + Chorismate | cytosol | 4.2.3.5 | - | -
rxn00726: Chorismate pyruvate-lyase (amino-accepting) | NH3 + Chorismate => H2O + Pyruvate + H+ + Anthranilate | cytosol | 4.1.3.27 | - | -
rxn00791: N-(5-Phospho-D-ribosyl)anthranilate:pyrophosphate | Anthranilate + PRPP => PPi + N-5-phosphoribosyl-anthranilate | cytosol | 2.4.2.18 | - | -
rxn02508: N-(5-Phospho-beta-D-ribosyl)anthranilate ketol-isomerase | N-5-phosphoribosyl-anthranilate <=> 1-(2-carboxyphenylamino)-1-deoxyribulose 5-phosphate | cytosol | 5.3.1.24 | - | -
rxn02507: 1-(2-Carboxyphenylamino)-1-deoxy-D-ribulose-5-phosphate | H+ + 1-(2-carboxyphenylamino)-1-deoxyribulose 5-phosphate => H2O + CO2 + Indoleglycerol phosphate | cytosol | 4.1.1.48 | - | -
rxn00727: Chorismate pyruvate-lyase (amino-accepting) | L-Glutamine + Chorismate => Pyruvate + L-Glutamate + H+ + Anthranilate | cytosol | 4.1.3.27 | - | -
rxn01256: Chorismate pyruvatemutase | Chorismate => Prephenate | cytosol | 5.4.99.5 | - | -
rxn01000: Prephenate hydro-lyase (decarboxylating) | H+ + Prephenate => H2O + CO2 + Phenylpyruvate | cytosol | 4.2.1.51, 4.2.1.91 | - | -
rxn01268: Prephenate:NAD+ oxidoreductase(decarboxylating) | NAD + Prephenate => NADH + CO2 + p-hydroxyphenylpyruvate | cytosol | 1.3.1.12, 1.3.1.43, 1.3.1.52 | - | -